Transport, periplasmatic in Butyricimonas virosa ERR2221144
Subsystem of AGORA2 Butyricimonas virosa ERR2221144, a genome-scale metabolic model of Butyricimonas virosa ERR2221144, version 2.01. It holds 176 reactions.

reaction | equation | compartment | EC | gene rule | PMID
26DAP_Mtex: meso-2,6-Diaminoheptanedioate diffusion extracellular to periplasm | meso-2,6-Diaminoheptanedioate [extracellular space] <=> meso-2,6-Diaminoheptanedioate [periplasm] | several | - | - | -
DAPabcpp: M-diaminopimelic acid ABC transport, periplasmatic | meso-2,6-Diaminoheptanedioate [periplasm] + ATP [cytosol] + H2O [cytosol] => meso-2,6-Diaminoheptanedioate [cytosol] + ADP [cytosol] + H+ [cytosol] + phosphate [cytosol] | several | - | - | -
ACtex: acetate diffusion extracellular to periplasm | Acetate [extracellular space] <=> Acetate [periplasm] | several | - | - | -
ACtrpp: acetate transporter, periplasmatic | Acetate [periplasm] <=> Acetate [cytosol] | several | - | - | -
ADOCBLtex: Adenosylcobalamin diffusion extracellular to periplasm | Adenosylcobalamin [extracellular space] <=> Adenosylcobalamin [periplasm] | several | - | - | -
ADOCBLabcpp: Adenosylcobalamin transport via ABC system, periplasmatic | Adenosylcobalamin [periplasm] + ATP [cytosol] + H2O [cytosol] => Adenosylcobalamin [cytosol] + ADP [cytosol] + H+ [cytosol] + phosphate [cytosol] | several | - | - | -
ALAASPtex: L-alanyl-L-aspartate diffusion extracellular to periplasm | L-alanyl-L-aspartate [extracellular space] <=> L-alanyl-L-aspartate [periplasm] | several | - | - | -
ALAASPabcpp: L-alanyl-L-aspartate transport via ABC system, periplasmatic | L-alanyl-L-aspartate [periplasm] + ATP [cytosol] + H2O [cytosol] => ADP [cytosol] + L-alanyl-L-aspartate [cytosol] + H+ [cytosol] + phosphate [cytosol] | several | - | - | -
ALAGLNtex: L-alanyl-L-glutamine diffusion extracellular to periplasm | L-alanyl-L-glutamine [extracellular space] <=> L-alanyl-L-glutamine [periplasm] | several | - | - | -
ALAGLNabcpp: L-alanyl-L-glutamine transport via ABC system, periplasmatic | L-alanyl-L-glutamine [periplasm] + ATP [cytosol] + H2O [cytosol] => ADP [cytosol] + L-alanyl-L-glutamine [cytosol] + H+ [cytosol] + phosphate [cytosol] | several | - | - | -
ALAGLUtex: L-alanyl-L-glutamate diffusion extracellular to periplasm | L-alanyl-L-glutamate [extracellular space] <=> L-alanyl-L-glutamate [periplasm] | several | - | - | -
ALAGLUabcpp: L-alanyl-L-glutamate transport via ABC system, periplasmatic | L-alanyl-L-glutamate [periplasm] + ATP [cytosol] + H2O [cytosol] => ADP [cytosol] + L-alanyl-L-glutamate [cytosol] + H+ [cytosol] + phosphate [cytosol] | several | - | - | -
ALAGLYtex: L-alanylglycine diffusion extracellular to periplasm | L-alanylglycine [extracellular space] <=> L-alanylglycine [periplasm] | several | - | - | -
ALAGLYabcpp: L-alanylglycine transport via ABC system, periplasmatic | L-alanylglycine [periplasm] + ATP [cytosol] + H2O [cytosol] => ADP [cytosol] + L-alanylglycine [cytosol] + H+ [cytosol] + phosphate [cytosol] | several | - | - | -
ALAHIStex: L-alanyl-L-histidine diffusion extracellular to periplasm | L-alanyl-L-histidine [extracellular space] <=> L-alanyl-L-histidine [periplasm] | several | - | - | -
ALAHISabcpp: L-alanyl-L-histidine transport via ABC system, periplasmatic | L-alanyl-L-histidine [periplasm] + ATP [cytosol] + H2O [cytosol] => ADP [cytosol] + L-alanyl-L-histidine [cytosol] + H+ [cytosol] + phosphate [cytosol] | several | - | - | -
ALALEUtex: L-alanyl-L-leucine diffusion extracellular to periplasm | L-alanyl-L-leucine [extracellular space] <=> L-alanyl-L-leucine [periplasm] | several | - | - | -
ALALEUabcpp: L-alanyl-L-leucine transport via ABC system, periplasmatic | L-alanyl-L-leucine [periplasm] + ATP [cytosol] + H2O [cytosol] => ADP [cytosol] + L-alanyl-L-leucine [cytosol] + H+ [cytosol] + phosphate [cytosol] | several | - | - | -
ALATHRtex: L-alanyl-L-threonine diffusion extracellular to periplasm | L-alanyl-L-threonine [extracellular space] <=> L-alanyl-L-threonine [periplasm] | several | - | - | -
ALATHRabcpp: L-alanyl-L-threonine transport via ABC system, periplasmatic | L-alanyl-L-threonine [periplasm] + ATP [cytosol] + H2O [cytosol] => ADP [cytosol] + L-alanyl-L-threonine [cytosol] + H+ [cytosol] + phosphate [cytosol] | several | - | - | -
ALA_Dtex: D-alanine diffusion extracellular to periplasm | D-alanine [extracellular space] <=> D-alanine [periplasm] | several | - | - | -
DALAt2rpp: D-Alanine Transport via Proton Symport, periplasmatic | D-alanine [periplasm] + H+ [periplasm] <=> D-alanine [cytosol] + H+ [cytosol] | several | - | - | -
ALA_Ltex: L-alanine diffusion extracellular to periplasm | L-alanine [extracellular space] <=> L-alanine [periplasm] | several | - | - | -
ALAt2rpp: L-Alanine Reversible Transport via Proton Symport, periplasmatic | L-alanine [periplasm] + H+ [periplasm] <=> L-alanine [cytosol] + H+ [cytosol] | several | - | - | -
BUTtex: butyrate diffusion extracellular to periplasm | Butyrate [extracellular space] <=> Butyrate [periplasm] | several | - | - | -
BUTt2rpp: Butyrate Transport via Proton Symport, Reversible, periplasmatic | Butyrate [periplasm] + H+ [periplasm] <=> Butyrate [cytosol] + H+ [cytosol] | several | - | - | -
CA2tex: calcium(2+) diffusion extracellular to periplasm | calcium(2+) [extracellular space] <=> calcium(2+) [periplasm] | several | 3.6.3.8 | - | -
CAt4ipp: Calcium transport via proton antiport, irreversible, periplasmatic | calcium(2+) [periplasm] + H+ [cytosol] => calcium(2+) [cytosol] + H+ [periplasm] | several | - | - | -
CBL1tex: Cob(I)alamin diffusion extracellular to periplasm | Cob(I)alamin [extracellular space] <=> Cob(I)alamin [periplasm] | several | - | - | -
CBL1abcpp: Cob(1)alamin transport via ABC system, periplasmatic | ATP [cytosol] + Cob(I)alamin [periplasm] + H2O [cytosol] => ADP [cytosol] + Cob(I)alamin [cytosol] + H+ [cytosol] + phosphate [cytosol] | several | 3.6.3.33 | - | -
CBL2tex: Cob(II)alamin diffusion extracellular to periplasm | Cob(II)alamin [extracellular space] <=> Cob(II)alamin [periplasm] | several | - | - | -
CBL2abcpp: Cob(II)alamin transport via ABC system, periplasmatic | ATP [cytosol] + Cob(II)alamin [periplasm] + H2O [cytosol] => ADP [cytosol] + Cob(II)alamin [cytosol] + H+ [cytosol] + phosphate [cytosol] | several | - | - | -
CD2abc1pp: cadmium transport out via ABC system, periplasmatic | ATP [cytosol] + Cadmium [cytosol] + H2O [cytosol] => ADP [cytosol] + Cadmium [periplasm] + H+ [cytosol] + phosphate [cytosol] | several | - | - | -
CD2t6rpp: cadmium transport out via antiport, reversible, periplasmatic | Cadmium [cytosol] + H+ [periplasm] + potassium [periplasm] <=> Cadmium [periplasm] + H+ [cytosol] + potassium [cytosol] | several | - | - | -
CD2tex: Cadmium diffusion extracellular to periplasm | Cadmium [extracellular space] <=> Cadmium [periplasm] | several | - | - | -
Kt1rpp: potassium transport via uniport reversible (facilitated diffusion), periplasmatic | potassium [periplasm] <=> potassium [cytosol] | several | - | - | -
Kt3pp: potassium proton antiporter irreversible, periplasmatic | H+ [periplasm] + potassium [cytosol] => H+ [cytosol] + potassium [periplasm] | several | - | - | -
Ktex: potassium diffusion extracellular to periplasm | potassium [extracellular space] <=> potassium [periplasm] | several | - | - | -
ZN2t4pp: ZN2t4, periplasmatic | H+ [periplasm] + potassium [periplasm] + Zinc [cytosol] <=> H+ [cytosol] + potassium [cytosol] + Zinc [periplasm] | several | - | - | -
ZN2tex: Zinc diffusion extracellular to periplasm | Zinc [extracellular space] <=> Zinc [periplasm] | several | - | - | -
ZNabcpp: zinc transport via ABC system, periplasmatic | ATP [cytosol] + H2O [cytosol] + Zinc [periplasm] => ADP [cytosol] + H+ [cytosol] + phosphate [cytosol] + Zinc [cytosol] | several | 3.6.3.5 | - | -
CGLYtex: L-cysteinylglycine diffusion extracellular to periplasm | L-cysteinylglycine [extracellular space] <=> L-cysteinylglycine [periplasm] | several | - | - | -
CGLYabcpp: L-cysteinylglycine transport via ABC system, periplasmatic | ATP [cytosol] + L-cysteinylglycine [periplasm] + H2O [cytosol] => ADP [cytosol] + L-cysteinylglycine [cytosol] + H+ [cytosol] + phosphate [cytosol] | several | - | - | -
CLtex: Chloride diffusion extracellular to periplasm | Chloride [extracellular space] <=> Chloride [periplasm] | several | - | - | -
r2137pp: Major Facilitator(MFS) TCDB:2.A.1.14.6, periplasmatic | Chloride [periplasm] <=> Chloride [cytosol] | several | - | - | -
CO2tex: carbon dioxide diffusion extracellular to periplasm | CO2 [extracellular space] <=> CO2 [periplasm] | several | - | - | -
CO2tpp: CO2 Transporter via Diffusion, periplasmatic | CO2 [periplasm] <=> CO2 [cytosol] | several | - | - | -
COBALT2tex: Co2+ diffusion extracellular to periplasm | Co2+ [extracellular space] <=> Co2+ [periplasm] | several | - | - | -
COBALTt5pp: cobalt transport in/out via permease (no H+), periplasmatic | Co2+ [cytosol] <=> Co2+ [periplasm] | several | - | - | -
CRO4t3pp: chromate transport out via proton antiport, periplasmatic | chromate [cytosol] + H+ [periplasm] <=> chromate [periplasm] + H+ [cytosol] | several | - | - | -
CRO4tex: chromate diffusion extracellular to periplasm | chromate [extracellular space] <=> chromate [periplasm] | several | - | - | -
CU2tex: Cu2+ diffusion extracellular to periplasm | Cu2+ [extracellular space] <=> Cu2+ [periplasm] | several | - | - | -
Cuabcpp: Copper transport via ABC system, periplasmatic | ATP [cytosol] + Cu2+ [periplasm] + H2O [cytosol] => ADP [cytosol] + Cu2+ [cytosol] + H+ [cytosol] + phosphate [cytosol] | several | - | - | -
Cut1pp: Copper export via ATPase, periplasmatic | ATP [cytosol] + Cu2+ [cytosol] + H2O [cytosol] => ADP [cytosol] + Cu2+ [periplasm] + H+ [cytosol] + phosphate [cytosol] | several | - | - | -
FE2tex: Fe2+ diffusion extracellular to periplasm | Fe2+ [extracellular space] <=> Fe2+ [periplasm] | several | - | - | -
FE2abcpp: iron (II) transport via ABC system, periplasmatic | ATP [cytosol] + Fe2+ [periplasm] + H2O [cytosol] => ADP [cytosol] + Fe2+ [cytosol] + H+ [cytosol] + phosphate [cytosol] | several | - | - | -
FE3tex: Fe3+ diffusion extracellular to periplasm | Fe3+ [extracellular space] <=> Fe3+ [periplasm] | several | - | - | -
FE3abcpp: iron (III) transport via ABC system, periplasmatic | ATP [cytosol] + Fe3+ [periplasm] + H2O [cytosol] => ADP [cytosol] + Fe3+ [cytosol] + H+ [cytosol] + phosphate [cytosol] | several | 3.6.3.30 | - | -
FUMtex: Fumarate diffusion extracellular to periplasm | Fumarate [extracellular space] <=> Fumarate [periplasm] | several | - | - | -
FUMt2pp: fumarate irreversible transport via symport, periplasmatic | Fumarate [periplasm] + H+ [periplasm] => Fumarate [cytosol] + H+ [cytosol] | several | - | - | -
GCALDtex: glycolaldehyde diffusion extracellular to periplasm | glycolaldehyde [extracellular space] <=> glycolaldehyde [periplasm] | several | - | - | -
GCALDtpp: Glycoaldehydye reversible transport, periplasmatic | glycolaldehyde [periplasm] <=> glycolaldehyde [cytosol] | several | - | - | -
GLC_Dtex: D-glucose diffusion extracellular to periplasm | D-glucose [extracellular space] <=> D-glucose [periplasm] | several | - | - | -
GLCabcpp: D-glucose transport via ABC system, periplasmatic | ATP [cytosol] + D-glucose [periplasm] + H2O [cytosol] => ADP [cytosol] + D-glucose [cytosol] + H+ [cytosol] + phosphate [cytosol] | several | 3.6.3.17 | - | -
GLU_Ltex: L-glutamate diffusion extracellular to periplasm | L-glutamate [extracellular space] <=> L-glutamate [periplasm] | several | - | - | -
GLUt2rpp: L-glutamate transport via proton symport, reversible, periplasmatic | L-glutamate [periplasm] + H+ [periplasm] <=> L-glutamate [cytosol] + H+ [cytosol] | several | - | - | -
r1144pp: Major Facilitator (Mfs) Tcdb:2.A.18.6.3, periplasmatic | L-glutamate [periplasm] + Sodium [periplasm] => L-glutamate [cytosol] + Sodium [cytosol] | several | - | - | -
GLYASNtex: Glycyl-L-asparagine diffusion extracellular to periplasm | Glycyl-L-asparagine [extracellular space] <=> Glycyl-L-asparagine [periplasm] | several | - | - | -
GLYASNabcpp: Glycyl-L-asparagine transport via ABC system, periplasmatic | ATP [cytosol] + Glycyl-L-asparagine [periplasm] + H2O [cytosol] => ADP [cytosol] + Glycyl-L-asparagine [cytosol] + H+ [cytosol] + phosphate [cytosol] | several | - | - | -
GLYASPtex: Glycyl-L-aspartate diffusion extracellular to periplasm | Glycyl-L-aspartate [extracellular space] <=> Glycyl-L-aspartate [periplasm] | several | - | - | -
GLYASPabcpp: Glycyl-L-aspartate transport via ABC system, periplasmatic | ATP [cytosol] + Glycyl-L-aspartate [periplasm] + H2O [cytosol] => ADP [cytosol] + Glycyl-L-aspartate [cytosol] + H+ [cytosol] + phosphate [cytosol] | several | - | - | -
GLYC3Ptex: Glycerol 3-phosphate diffusion extracellular to periplasm | Glycerol 3-phosphate [extracellular space] <=> Glycerol 3-phosphate [periplasm] | several | - | - | -
GLYC3Ptipp: glycerol-3-phosphate transport in via proton symport irreversible, periplasmatic | Glycerol 3-phosphate [periplasm] + H+ [periplasm] => Glycerol 3-phosphate [cytosol] + H+ [cytosol] | several | - | - | -
GLYCYStex: Gly-Cys diffusion extracellular to periplasm | Gly-Cys [extracellular space] <=> Gly-Cys [periplasm] | several | - | - | -
GLYCYSabcpp: Gly-Cys ABC transporter, periplasmatic | ATP [cytosol] + Gly-Cys [periplasm] + H2O [cytosol] => ADP [cytosol] + Gly-Cys [cytosol] + H+ [cytosol] + phosphate [cytosol] | several | - | - | -
GLYCtex: Glycerol diffusion extracellular to periplasm | Glycerol [extracellular space] <=> Glycerol [periplasm] | several | - | - | -
GLYCtpp: Glycerol Transport via Channel, periplasmatic | Glycerol [cytosol] <=> Glycerol [periplasm] | several | - | - | -
GLYGLNtex: Glycyl-L-glutamine diffusion extracellular to periplasm | Glycyl-L-glutamine [extracellular space] <=> Glycyl-L-glutamine [periplasm] | several | - | - | -
GLYGLNabcpp: Glycyl-L-glutamine transport via ABC system, periplasmatic | ATP [cytosol] + Glycyl-L-glutamine [periplasm] + H2O [cytosol] => ADP [cytosol] + Glycyl-L-glutamine [cytosol] + H+ [cytosol] + phosphate [cytosol] | several | - | - | -
GLYGLUtex: Glycyl-L-glutamate diffusion extracellular to periplasm | Glycyl-L-glutamate [extracellular space] <=> Glycyl-L-glutamate [periplasm] | several | - | - | -
GLYGLUabcpp: Glycyl-L-glutamate transport via ABC system, periplasmatic | ATP [cytosol] + Glycyl-L-glutamate [periplasm] + H2O [cytosol] => ADP [cytosol] + Glycyl-L-glutamate [cytosol] + H+ [cytosol] + phosphate [cytosol] | several | - | - | -
GLYLEUtex: Glycylleucine diffusion extracellular to periplasm | Glycylleucine [extracellular space] <=> Glycylleucine [periplasm] | several | - | - | -
GLYLEUPEPT1tcpp: Transport of Glycylleucine by the Apical Pept1 Amino Acid Transporters, periplasmatic | Glycylleucine [periplasm] + H+ [periplasm] => Glycylleucine [cytosol] + H+ [cytosol] | several | - | - | -
GLYMETtex: Glycyl-L-methionine diffusion extracellular to periplasm | Glycyl-L-methionine [extracellular space] <=> Glycyl-L-methionine [periplasm] | several | - | - | -
GLYMETabcpp: Glycyl-L-methionine transport via ABC system, periplasmatic | ATP [cytosol] + Glycyl-L-methionine [periplasm] + H2O [cytosol] => ADP [cytosol] + Glycyl-L-methionine [cytosol] + H+ [cytosol] + phosphate [cytosol] | several | - | - | -
GLYPHEtex: Glycylphenylalanine diffusion extracellular to periplasm | Glycylphenylalanine [extracellular space] <=> Glycylphenylalanine [periplasm] | several | - | - | -
GLYPHEabcpp: Glycyl-L-phenylalanine transport via ABC system, periplasmatic | ATP [cytosol] + Glycylphenylalanine [periplasm] + H2O [cytosol] => ADP [cytosol] + Glycylphenylalanine [cytosol] + H+ [cytosol] + phosphate [cytosol] | several | - | - | -
GLYPROtex: Glycylproline diffusion extracellular to periplasm | Glycylproline [extracellular space] <=> Glycylproline [periplasm] | several | - | - | -
GLYPROabcpp: Glycyl-L-proline transport via ABC system, periplasmatic | ATP [cytosol] + Glycylproline [periplasm] + H2O [cytosol] => ADP [cytosol] + Glycylproline [cytosol] + H+ [cytosol] + phosphate [cytosol] | several | - | - | -
GLYTYRtex: Glycyl-L-tyrosine diffusion extracellular to periplasm | Glycyl-L-tyrosine [extracellular space] <=> Glycyl-L-tyrosine [periplasm] | several | - | - | -
GLYTYRabcpp: Glycyl-L-tyrosine transport via ABC system, periplasmatic | ATP [cytosol] + Glycyl-L-tyrosine [periplasm] + H2O [cytosol] => ADP [cytosol] + Glycyl-L-tyrosine [cytosol] + H+ [cytosol] + phosphate [cytosol] | several | - | - | -
H2Otex: Water diffusion extracellular to periplasm | H2O [extracellular space] <=> H2O [periplasm] | several | - | - | -
H2Otpp: H2O Transport via Diffusion, periplasmatic | H2O [periplasm] <=> H2O [cytosol] | several | - | - | -
H2tdpp: hydrogen transport, periplasmatic | Hydrogen [cytosol] <=> Hydrogen [periplasm] | several | - | - | -
H2tex: Hydrogen diffusion extracellular to periplasm | Hydrogen [extracellular space] <=> Hydrogen [periplasm] | several | - | - | -
HG2abcpp: Mercury (Hg+2) ABC transporter, periplasmatic | ATP [cytosol] + H2O [cytosol] + Hg2+ [cytosol] => ADP [cytosol] + H+ [cytosol] + Hg2+ [periplasm] + phosphate [cytosol] | several | - | - | -
HG2tex: Hg2+ diffusion extracellular to periplasm | Hg2+ [extracellular space] <=> Hg2+ [periplasm] | several | - | - | -
HXANtex: Hypoxanthine diffusion extracellular to periplasm | Hypoxanthine [extracellular space] <=> Hypoxanthine [periplasm] | several | - | - | -
HYXNtpp: Hypoxanthine Transport, periplasmatic | Hypoxanthine [periplasm] <=> Hypoxanthine [cytosol] | several | - | - | -
Htex: proton diffusion extracellular to periplasm | H+ [extracellular space] <=> H+ [periplasm] | several | - | - | -
ILE_Ltex: L-isoleucine diffusion extracellular to periplasm | L-isoleucine [extracellular space] <=> L-isoleucine [periplasm] | several | - | - | -
ILEt2rpp: L-isoleucine reversible transport via proton symport, periplasmatic | H+ [periplasm] + L-isoleucine [periplasm] <=> H+ [cytosol] + L-isoleucine [cytosol] | several | - | - | -
INDOLEtex: Indole diffusion extracellular to periplasm | Indole [extracellular space] <=> Indole [periplasm] | several | - | - | -
INDOLEt2rpp: Indole transport via proton symport, reversible, periplasmatic | H+ [periplasm] + Indole [periplasm] <=> H+ [cytosol] + Indole [cytosol] | several | - | - | -
ISOBUTtex: Isobutyrate, 2-Methylpropanoate diffusion extracellular to periplasm | Isobutyrate, 2-Methylpropanoate [extracellular space] <=> Isobutyrate, 2-Methylpropanoate [periplasm] | several | - | - | -
ISOBUTt2rpp: Isobutyrate transport via proton symport, periplasmatic | H+ [periplasm] + Isobutyrate, 2-Methylpropanoate [periplasm] <=> H+ [cytosol] + Isobutyrate, 2-Methylpropanoate [cytosol] | several | - | - | -
LAC_Ltex: L-lactate diffusion extracellular to periplasm | L-lactate [extracellular space] <=> L-lactate [periplasm] | several | - | - | -
L_LACt2rpp: L-Lactate Reversible Transport via Proton Symport, periplasmatic | H+ [periplasm] + L-lactate [periplasm] <=> H+ [cytosol] + L-lactate [cytosol] | several | - | - | -
LEU_Ltex: L-leucine diffusion extracellular to periplasm | L-leucine [extracellular space] <=> L-leucine [periplasm] | several | - | - | -
LEUt2rpp: L-leucine reversible transport via proton symport, periplasmatic | H+ [periplasm] + L-leucine [periplasm] <=> H+ [cytosol] + L-leucine [cytosol] | several | - | - | -
MANtex: D-Mannose diffusion extracellular to periplasm | D-Mannose [extracellular space] <=> D-Mannose [periplasm] | several | - | - | -
MANabcpp: mannose transport via ABC transporter, periplasmatic | ATP [cytosol] + H2O [cytosol] + D-Mannose [periplasm] => ADP [cytosol] + H+ [cytosol] + D-Mannose [cytosol] + phosphate [cytosol] | several | - | - | -
METALAtex: L-methionyl-L-alanine diffusion extracellular to periplasm | L-methionyl-L-alanine [extracellular space] <=> L-methionyl-L-alanine [periplasm] | several | - | - | -
METALAabcpp: L-methionyl-L-alanine transport via ABC system, periplasmatic | ATP [cytosol] + H2O [cytosol] + L-methionyl-L-alanine [periplasm] => ADP [cytosol] + H+ [cytosol] + L-methionyl-L-alanine [cytosol] + phosphate [cytosol] | several | - | - | -
MET_Ltex: L-methionine diffusion extracellular to periplasm | L-methionine [extracellular space] <=> L-methionine [periplasm] | several | - | - | -
METt2rpp: L-methionine reversible transport via proton symport, periplasmatic | H+ [periplasm] + L-methionine [periplasm] <=> H+ [cytosol] + L-methionine [cytosol] | several | - | - | -
MG2tex: magnesium diffusion extracellular to periplasm | magnesium [extracellular space] <=> magnesium [periplasm] | several | - | - | -
MG2abcpp: magnesium transport via ABC system, periplasmatic | ATP [cytosol] + H2O [cytosol] + magnesium [periplasm] => ADP [cytosol] + H+ [cytosol] + magnesium [cytosol] + phosphate [cytosol] | several | - | - | -
MGt5pp: magnesium transport in/out via permease (no H+), periplasmatic | magnesium [cytosol] <=> magnesium [periplasm] | several | - | - | -
MN2tex: Mn2+ diffusion extracellular to periplasm | Mn2+ [extracellular space] <=> Mn2+ [periplasm] | several | - | - | -
MNt2pp: manganese transport in via proton symport, periplasmatic | H+ [periplasm] + Mn2+ [periplasm] => H+ [cytosol] + Mn2+ [cytosol] | several | - | - | -
MQN7tex: Menaquinone 7 diffusion extracellular to periplasm | Menaquinone 7 [extracellular space] <=> Menaquinone 7 [periplasm] | several | - | - | -
MK7tepp: Menaquinone secretion (menaquinone 7), periplasmatic | Menaquinone 7 [periplasm] => Menaquinone 7 [cytosol] | several | - | - | -
NA1tex: Sodium diffusion extracellular to periplasm | Sodium [extracellular space] <=> Sodium [periplasm] | several | - | - | -
NAt3_1pp: Sodium Proton Antiporter (H:Na Is 1:1), periplasmatic | H+ [periplasm] + Sodium [cytosol] <=> H+ [cytosol] + Sodium [periplasm] | several | - | - | -
NH4tbpp: Transport of Ammonium ion, periplasmatic | Ammonium [periplasm] <=> Ammonium [cytosol] | several | - | - | -
NH4tex: Ammonium diffusion extracellular to periplasm | Ammonium [extracellular space] <=> Ammonium [periplasm] | several | - | - | -
O2t5ipp: O2 transport in via diffusion, periplasmatic | O2 [periplasm] => O2 [cytosol] | several | - | - | -
O2tex: O2 diffusion extracellular to periplasm | O2 [extracellular space] <=> O2 [periplasm] | several | - | - | -
OCDCAtex: octadecanoate (n-C18:0) diffusion extracellular to periplasm | octadecanoate (n-C18:0) [extracellular space] <=> octadecanoate (n-C18:0) [periplasm] | several | - | - | -
OCDCAt2pp: Octadecanoate transport via proton symport, periplasmatic | H+ [periplasm] + octadecanoate (n-C18:0) [periplasm] => H+ [cytosol] + octadecanoate (n-C18:0) [cytosol] | several | - | - | -
ORNtex: Ornithine diffusion extracellular to periplasm | Ornithine [extracellular space] <=> Ornithine [periplasm] | several | - | - | -
ORNt2rpp: orntithine reversible transport in via proton symport, periplasmatic | H+ [periplasm] + Ornithine [periplasm] <=> H+ [cytosol] + Ornithine [cytosol] | several | - | - | -
PBtex: Lead diffusion extracellular to periplasm | Lead [extracellular space] <=> Lead [periplasm] | several | - | - | -
PBtpp: Lead (Pb+2) ABC transporter, periplasmatic | ATP [cytosol] + H2O [cytosol] + Lead [cytosol] => ADP [cytosol] + H+ [cytosol] + Lead [periplasm] + phosphate [cytosol] | several | - | - | -
PHEMEtex: Protoheme diffusion extracellular to periplasm | Protoheme [extracellular space] <=> Protoheme [periplasm] | several | - | - | -
HEMEtipp: Heme transport via ABC system, periplasmatic | ATP [cytosol] + H2O [cytosol] + Protoheme [periplasm] => ADP [cytosol] + H+ [cytosol] + Protoheme [cytosol] + phosphate [cytosol] | several | - | - | -
PHE_Ltex: L-phenylalanine diffusion extracellular to periplasm | L-phenylalanine [extracellular space] <=> L-phenylalanine [periplasm] | several | - | - | -
PHEt2rpp: L-phenylalanine reversible transport via proton symport, periplasmatic | H+ [periplasm] + L-phenylalanine [periplasm] <=> H+ [cytosol] + L-phenylalanine [cytosol] | several | - | - | -
PIabcpp: phosphate transport via ABC system, periplasmatic | ATP [cytosol] + H2O [cytosol] + phosphate [periplasm] => ADP [cytosol] + H+ [cytosol] + 2 phosphate [cytosol] | several | - | - | -
PIt6bipp: PIt6b irreversible, periplasmatic | H+ [periplasm] + phosphate [periplasm] => H+ [cytosol] + phosphate [cytosol] | several | - | - | -
PIt7irpp: PIt7ir, periplasmatic | 3 Sodium [periplasm] + phosphate [periplasm] => 3 Sodium [cytosol] + phosphate [cytosol] | several | - | - | -
PItex: hydrogenphosphate diffusion extracellular to periplasm | phosphate [extracellular space] <=> phosphate [periplasm] | several | - | - | -
PNTO_Rtex: (R)-Pantothenate diffusion extracellular to periplasm | (R)-Pantothenate [extracellular space] <=> (R)-Pantothenate [periplasm] | several | - | - | -
PNTOt4pp: Pantothenate sodium symporter, periplasmatic | Sodium [periplasm] + (R)-Pantothenate [periplasm] => Sodium [cytosol] + (R)-Pantothenate [cytosol] | several | - | - | -
PPAt2rpp: Propionate transport via proton symport reversible, periplasmatic | H+ [cytosol] + Propionate [cytosol] <=> H+ [periplasm] + Propionate [periplasm] | several | - | - | -
PPAtex: propionate diffusion extracellular to periplasm | Propionate [extracellular space] <=> Propionate [periplasm] | several | - | - | -
PPIt2epp: Diphosphate export via proton symport, periplasmatic | H+ [cytosol] + Diphosphate [cytosol] => H+ [periplasm] + Diphosphate [periplasm] | several | - | - | -
PPItex: Diphosphate diffusion extracellular to periplasm | Diphosphate [extracellular space] <=> Diphosphate [periplasm] | several | - | - | -
SER_Ltex: L-serine diffusion extracellular to periplasm | L-serine [extracellular space] <=> L-serine [periplasm] | several | - | - | -
SERt2rpp: L-serine reversible transport via proton symport, periplasmatic | H+ [periplasm] + L-serine [periplasm] <=> H+ [cytosol] + L-serine [cytosol] | several | - | - | -
SHEMEtex: Siroheme diffusion extracellular to periplasm | Siroheme [extracellular space] <=> Siroheme [periplasm] | several | - | - | -
SHEMEabcpp: Siroheme transport via ABC system, periplasmatic | ATP [cytosol] + H2O [cytosol] + Siroheme [periplasm] => ADP [cytosol] + H+ [cytosol] + phosphate [cytosol] + Siroheme [cytosol] | several | - | - | -
SO4tex: sulfate diffusion extracellular to periplasm | sulfate [extracellular space] <=> sulfate [periplasm] | several | - | - | -
SO4t2pp: sulfate transport in via proton symport, periplasmatic | H+ [periplasm] + sulfate [periplasm] <=> H+ [cytosol] + sulfate [cytosol] | several | - | - | -
SULabcpp: sulfate transport via ABC system, periplasmatic | ATP [cytosol] + H2O [cytosol] + sulfate [periplasm] => ADP [cytosol] + H+ [cytosol] + phosphate [cytosol] + sulfate [cytosol] | several | 3.6.3.25 | - | -
SPMDtex: Spermidine diffusion extracellular to periplasm | Spermidine [extracellular space] <=> Spermidine [periplasm] | several | - | - | -
SPMDabcpp: spermidine transport via ABC system, periplasmatic | ATP [cytosol] + H2O [cytosol] + Spermidine [periplasm] => ADP [cytosol] + H+ [cytosol] + phosphate [cytosol] + Spermidine [cytosol] | several | 3.6.3.31 | - | -
SUCCtex: Succinate diffusion extracellular to periplasm | Succinate [extracellular space] <=> Succinate [periplasm] | several | - | - | -
SUCCt2rpp: succinate transport via proton symport, periplasmatic | H+ [periplasm] + Succinate [periplasm] <=> H+ [cytosol] + Succinate [cytosol] | several | - | - | -
THR_Ltex: L-threonine diffusion extracellular to periplasm | L-threonine [extracellular space] <=> L-threonine [periplasm] | several | - | - | -
THRt2rpp: L-threonine reversible transport via proton symport, periplasmatic | H+ [periplasm] + L-threonine [periplasm] <=> H+ [cytosol] + L-threonine [cytosol] | several | - | - | -
TRP_Ltex: L-tryptophan diffusion extracellular to periplasm | L-tryptophan [extracellular space] <=> L-tryptophan [periplasm] | several | - | - | -
TRPt2rpp: L-tryptophan reversible transport via proton symport, periplasmatic | H+ [periplasm] + L-tryptophan [periplasm] <=> H+ [cytosol] + L-tryptophan [cytosol] | several | - | - | -
TTDCAtex: tetradecanoate (n-C14:0) diffusion extracellular to periplasm | tetradecanoate (n-C14:0) [extracellular space] <=> tetradecanoate (n-C14:0) [periplasm] | several | - | - | -
TTDCAt2pp: Tetradecanoate transport via proton symport, periplasmatic | H+ [periplasm] + tetradecanoate (n-C14:0) [periplasm] => H+ [cytosol] + tetradecanoate (n-C14:0) [cytosol] | several | - | - | -
TYR_Ltex: L-tyrosine diffusion extracellular to periplasm | L-tyrosine [extracellular space] <=> L-tyrosine [periplasm] | several | - | - | -
TYRt2rpp: L-tyrosine reversible transport via proton symport, periplasmatic | H+ [periplasm] + L-tyrosine [periplasm] <=> H+ [cytosol] + L-tyrosine [cytosol] | several | - | - | -
URAtex: uracil diffusion extracellular to periplasm | uracil [extracellular space] <=> uracil [periplasm] | several | - | - | -
URAt2pp: uracil transport in via proton symport, periplasmatic | H+ [periplasm] + uracil [periplasm] => H+ [cytosol] + uracil [cytosol] | several | - | - | -
UREAtex: Urea diffusion extracellular to periplasm | Urea [extracellular space] <=> Urea [periplasm] | several | - | - | -
UREAtpp: Urea Transport via Facilitate Diffusion, periplasmatic | Urea [periplasm] <=> Urea [cytosol] | several | - | - | -
VAL_Ltex: L-valine diffusion extracellular to periplasm | L-valine [extracellular space] <=> L-valine [periplasm] | several | - | - | -
VALt2rpp: L-valine reversible transport via proton symport, periplasmatic | H+ [periplasm] + L-valine [periplasm] <=> H+ [cytosol] + L-valine [cytosol] | several | - | - | -
XANtex: Xanthine diffusion extracellular to periplasm | Xanthine [extracellular space] <=> Xanthine [periplasm] | several | - | - | -
XANt2pp: xanthine transport in via proton symport, periplasmatic | H+ [periplasm] + Xanthine [periplasm] => H+ [cytosol] + Xanthine [cytosol] | several | - | - | -